Streptomycin biosynthesis in Blautia obeum 2 (metagenomic species pangenome msp_0722)
Subsystem of Gut microbiome atlas model msp_0722, a genome-scale metabolic model of Blautia obeum 2 (metagenomic species pangenome msp_0722). It holds 6 reactions.
The model file names no subsystems; reactions are grouped by the subsystem or pathway that their identifiers have in BiGG, VMH, KEGG or MetaCyc, so a group may be only a fragment of its pathway.

1. ATP:D-glucose 6-phosphotransferase, EC 2.7.1.1, 2.7.1.2
   ATP + D-Glucose -> ADP + D-glucose-6-phosphate  (cytosol)

2. myo-Inositol:NAD+ 2-oxidoreductase, EC 1.1.1.18
   NADH + H+ + 2-Inosose -> NAD + L-Inositol  (cytosol)

3. dTTP:alpha-D-glucose-1-phosphate thymidylyltransferase, EC 2.7.7.24, 2.7.7.33
   Glucose-1-phosphate + TTP <-> PPi + dTDPglucose  (cytosol)

4. dTDPglucose 4,6-hydro-lyase, EC 4.2.1.46
   dTDPglucose -> H2O + dTDP-4-oxo-6-deoxy-D-glucose  (cytosol)

5. dTDP-4-dehydro-6-deoxy-D-glucose 3,5-epimerase, EC 5.1.3.13
   dTDP-4-oxo-6-deoxy-D-glucose <-> dTDP-4-oxo-L-rhamnose  (cytosol)

6. dTDP-6-deoxy-L-mannose:NADP+ 4-oxidoreductase, EC 1.1.1.133
   NADPH + H+ + dTDP-4-oxo-L-rhamnose -> NADP + dTDP-rhamnose  (cytosol)